Klebsiella_pneumoniae_MGH_78578_SEED_model (yw595/SEED): Phenylalanine and Tyrosine Branches from Chorismate
Organism: Klebsiella pneumoniae subsp. pneumoniae MGH 78578
5 reactions and 4 genes.

1. L-Tyrosine:2-oxoglutarate aminotransferase, EC 2.6.1.1, 2.6.1.9
   2-Oxoglutarate + L-Tyrosine <=> L-Glutamate + p-hydroxyphenylpyruvate  (cytosol)
   Genes: (peg.1384) or (peg.2485) or (peg.4459)

2. L-Phenylalanine:2-oxoglutarate aminotransferase, EC 2.6.1.1, 2.6.1.9
   2-Oxoglutarate + L-Phenylalanine <=> L-Glutamate + Phenylpyruvate  (cytosol)
   Genes: (peg.1384) or (peg.2485) or (peg.4459)

3. L-Aspartate:2-oxoglutarate aminotransferase, EC 2.6.1.57
   Oxaloacetate + Pretyrosine <=> L-Aspartate + Prephenate  (cytosol)
   Genes: (peg.1384) or (peg.4459)

4. Prephenate:NADP+ oxidoreductase(decarboxylating), EC 1.3.1.13
   NADP + Prephenate => NADPH + CO2 + p-hydroxyphenylpyruvate  (cytosol)
   Genes: peg.2927

5. Prephenate:NAD+ oxidoreductase(decarboxylating), EC 1.3.1.43
   NAD + Prephenate => NADH + CO2 + p-hydroxyphenylpyruvate  (cytosol)
   Genes: peg.2927